One subsystem of iML1515_RBA (SchubertP/DeleteriousGenes), a genome-scale metabolic model of Escherichia coli str. K-12 substr. MG1655: 99 reactions and 40 genes.

- D-Alanyl-D-alanine + H2O -> 2 D-Alanine + fwd efficiency ALAALAD_enzyme in the cytosol. D-alanine-D-alanine dipeptidase (EC 3.4.13.22), encoded by ddpX. Rhea 20661, 20662; KEGG R07651; MetaNetX MNXR95675.
- H2O [periplasm] + Two disacharide linked murein units, tripeptide crosslinked tripeptide (A2pm->A2pm) (middle of chain) [periplasm] -> Two linked disacharide tripeptide murein units (uncrosslinked, middle of chain) [periplasm] + fwd efficiency MLDEP1pp_enzyme [cytosol]. Murein L,D-endopeptidase (murein3px3p) (periplasm), encoded by mepA. MetaNetX MNXR143242.
- Two linked disacharide tripeptide murein units (uncrosslinked, middle of chain) [periplasm] -> 2 N-Acetyl-D-glucosamine(anhydrous)N-Acetylmuramyl-tripeptide [periplasm] + fwd efficiency MLTGY3pp_iso1_enzyme [cytosol]. Murein lytic transglycosylase (murein3p3p) (periplasm) (iso1), encoded by mltD. MetaNetX MNXR143247.
- N-Acetyl-D-glucosamine(anhydrous)N-Acetylmuramyl-tripeptide [periplasm] + H+ [periplasm] -> N-Acetyl-D-glucosamine(anhydrous)N-Acetylmuramyl-tripeptide [cytosol] + H+ [cytosol] + fwd efficiency AGM3Pt2pp_enzyme [cytosol]. GlcNAc-anhMurNAc tripeptide transport in via proton symport (periplasm), encoded by ampG. MetaNetX MNXR95545.
- N-Acetyl-D-glucosamine(anhydrous)N-Acetylmuramyl-tripeptide + H2O -> L-alanine-D-glutamate-meso-2,6-diaminoheptanedioate + N-Acetyl-D-glucosamine(anhydrous)N-Acetylmuramic acid + fwd efficiency AGM3PA_enzyme in the cytosol. N-Acetyl-D-glucosamine(anhydrous)N-Acetylmuramyl-tripeptide amidase, encoded by ampD. MetaNetX MNXR95543.
- L-alanine-D-glutamate-meso-2,6-diaminoheptanedioate + H2O -> Meso-2,6-Diaminoheptanedioate + L-alanine-D-glutamate + fwd efficiency LADGMDH_enzyme in the cytosol. L-alanyl-gamma-D-glutamyl-meso-diaminopimelate hydrolase, encoded by mpaA. MetaNetX MNXR101002.
- L-alanine-D-glutamate + rev efficiency ALAGLUE_enzyme <-> L-alanine-L-glutamate + fwd efficiency ALAGLUE_enzyme in the cytosol. L-alanyl-gamma-glutamate epimerase (EC 5.1.1.20), encoded by ycjG. Rhea 28394, 28395; KEGG R10938; MetaNetX MNXR95690.
- L-alanine-L-glutamate + H2O -> L-Alanine + L-Glutamate + fwd efficiency LALGP_enzyme in the cytosol. L-alanyl-gamma-L-glutamate peptidase (EC 3.4.13.18), encoded by pepD. Rhea 29335, 29336; MetaNetX MNXR101011.
- L-alanine-D-glutamate-meso-2,6-diaminoheptanedioate + ATP + UDP-N-acetylmuramate -> ADP + H+ + Phosphate + UDP-N-acetylmuramoyl-L-alanyl-D-gamma-glutamyl-meso-2,6-diaminopimelate + fwd efficiency UM3PL_enzyme in the cytosol. UDP-N-acetylmuramate:L-alanyl-gamma-D-glutamyl-meso-diaminopimelate ligase, encoded by mpl. MetaNetX MNXR143440.
- N-Acetyl-D-glucosamine(anhydrous)N-Acetylmuramic acid + H2O -> N-Acetyl-D-glucosamine + 1,6-anhydrous-N-Acetylmuramate + fwd efficiency AGMH_enzyme in the cytosol. N-Acetyl-D-glucosamine(anhydrous)N-Acetylmuramyl beta -1,4-N-acetylglucosaminidase, encoded by nagZ. MetaNetX MNXR95550.
- N-Acetyl-D-glucosamine + ATP -> N-Acetyl-D-glucosamine 6-phosphate + ADP + H+ + fwd efficiency ACGAMK_enzyme in the cytosol. N-acetylglucosamine kinase (EC 2.7.1.59), encoded by nagK. Rhea 17417, 17418; KEGG R01201; MetaNetX MNXR95249.
- 1,6-anhydrous-N-Acetylmuramate + ATP + H2O -> N-acetylmuramate 6-phosphate + ADP + H+ + fwd efficiency ANHMK_enzyme in the cytosol. 1,6-anhydrous-N-Acetylmuramate kinase, encoded by anmK. MetaNetX MNXR95840.
- N-Acetyl-D-glucosamine(anhydrous)N-Acetylmuramyl-tripeptide + H2O -> N-Acetyl-D-glucosamine + 1,6-anhydrous-N-Acetylmuramyl-tripeptide + fwd efficiency AGM3PH_enzyme in the cytosol. N-Acetyl-D-glucosamine(anhydrous)N-Acetylmuramyl-tripeptide beta -1,4-N-acetylglucosaminidase, encoded by nagZ. MetaNetX MNXR95544.
- 1,6-anhydrous-N-Acetylmuramyl-tripeptide + H2O -> L-alanine-D-glutamate-meso-2,6-diaminoheptanedioate + 1,6-anhydrous-N-Acetylmuramate + fwd efficiency AM3PA_enzyme in the cytosol. Anhydrous-N-Acetylmuramyl-tripeptide amidase, encoded by ampD. MetaNetX MNXR95792.
- N-Acetyl-D-glucosamine(anhydrous)N-Acetylmuramyl-tripeptide [periplasm] + H2O [periplasm] -> L-alanine-D-glutamate-meso-2,6-diaminoheptanedioate [periplasm] + N-Acetyl-D-glucosamine(anhydrous)N-Acetylmuramic acid [periplasm] + fwd efficiency AGM3PApp_iso1_enzyme [cytosol]. N-Acetyl-D-glucosamine(anhydrous)N-Acetylmuramyl-tripeptide amidase (periplasm) (iso1), encoded by amiD. MetaNetX MNXR95543.
- L-alanine-D-glutamate-meso-2,6-diaminoheptanedioate [periplasm] + ATP [cytosol] + H2O [cytosol] -> L-alanine-D-glutamate-meso-2,6-diaminoheptanedioate [cytosol] + ADP [cytosol] + H+ [cytosol] + Phosphate [cytosol] + fwd efficiency 3PEPTabcpp_iso1_enzyme [cytosol]. Tripeptide (LalaDgluMdap) transport via ABC system (periplasm) (iso1), encoded by oppA and oppB and oppC and oppD and oppF. MetaNetX MNXR94970.
- L-alanine-D-glutamate-meso-2,6-diaminoheptanedioate [periplasm] + ATP [cytosol] + H2O [cytosol] -> L-alanine-D-glutamate-meso-2,6-diaminoheptanedioate [cytosol] + ADP [cytosol] + H+ [cytosol] + Phosphate [cytosol] + fwd efficiency 3PEPTabcpp_iso2_enzyme [cytosol]. Tripeptide (LalaDgluMdap) transport via ABC system (periplasm) (iso2), encoded by oppB and oppC and oppD and oppF and mppA. MetaNetX MNXR94970.
- L-alanine-D-glutamate-meso-2,6-diaminoheptanedioate [periplasm] + ATP [cytosol] + H2O [cytosol] -> L-alanine-D-glutamate-meso-2,6-diaminoheptanedioate [cytosol] + ADP [cytosol] + H+ [cytosol] + Phosphate [cytosol] + fwd efficiency 3PEPTabcpp_iso3_enzyme [cytosol]. Tripeptide (LalaDgluMdap) transport via ABC system (periplasm) (iso3), encoded by yejA and yejB and yejE and yejF. MetaNetX MNXR94970.
- N-Acetyl-D-glucosamine(anhydrous)N-Acetylmuramic acid [periplasm] + H+ [periplasm] -> N-Acetyl-D-glucosamine(anhydrous)N-Acetylmuramic acid [cytosol] + H+ [cytosol] + fwd efficiency AGMt2pp_enzyme [cytosol]. GlcNAc-anhMurNAc transport in via proton symport (periplasm), encoded by ampG. MetaNetX MNXR95555.
- N-Acetyl-D-glucosamine(anhydrous)N-Acetylmuramyl-tripeptide [periplasm] + H2O [periplasm] -> L-alanine-D-glutamate-meso-2,6-diaminoheptanedioate [periplasm] + N-Acetyl-D-glucosamine(anhydrous)N-Acetylmuramic acid [periplasm] + fwd efficiency AGM3PApp_iso2_enzyme [cytosol]. N-Acetyl-D-glucosamine(anhydrous)N-Acetylmuramyl-tripeptide amidase (periplasm) (iso2), encoded by amiA. MetaNetX MNXR95543.
- N-Acetyl-D-glucosamine(anhydrous)N-Acetylmuramyl-tripeptide [periplasm] + H2O [periplasm] -> L-alanine-D-glutamate-meso-2,6-diaminoheptanedioate [periplasm] + N-Acetyl-D-glucosamine(anhydrous)N-Acetylmuramic acid [periplasm] + fwd efficiency AGM3PApp_iso3_enzyme [cytosol]. N-Acetyl-D-glucosamine(anhydrous)N-Acetylmuramyl-tripeptide amidase (periplasm) (iso3), encoded by amiC. MetaNetX MNXR95543.
- N-Acetyl-D-glucosamine(anhydrous)N-Acetylmuramyl-tripeptide [periplasm] + H2O [periplasm] -> L-alanine-D-glutamate-meso-2,6-diaminoheptanedioate [periplasm] + N-Acetyl-D-glucosamine(anhydrous)N-Acetylmuramic acid [periplasm] + fwd efficiency AGM3PApp_iso4_enzyme [cytosol]. N-Acetyl-D-glucosamine(anhydrous)N-Acetylmuramyl-tripeptide amidase (periplasm) (iso4), encoded by amiB. MetaNetX MNXR95543.
- Two linked disacharide tripeptide murein units (uncrosslinked, middle of chain) [periplasm] -> 2 N-Acetyl-D-glucosamine(anhydrous)N-Acetylmuramyl-tripeptide [periplasm] + fwd efficiency MLTGY3pp_iso2_enzyme [cytosol]. Murein lytic transglycosylase (murein3p3p) (periplasm) (iso2), encoded by mltG. MetaNetX MNXR143247.
- Two linked disacharide tripeptide murein units (uncrosslinked, middle of chain) [periplasm] -> 2 N-Acetyl-D-glucosamine(anhydrous)N-Acetylmuramyl-tripeptide [periplasm] + fwd efficiency MLTGY3pp_iso3_enzyme [cytosol]. Murein lytic transglycosylase (murein3p3p) (periplasm) (iso3), encoded by emtA. MetaNetX MNXR143247.
- Two linked disacharide tripeptide murein units (uncrosslinked, middle of chain) [periplasm] -> 2 N-Acetyl-D-glucosamine(anhydrous)N-Acetylmuramyl-tripeptide [periplasm] + fwd efficiency MLTGY3pp_iso4_enzyme [cytosol]. Murein lytic transglycosylase (murein3p3p) (periplasm) (iso4), encoded by mltF. MetaNetX MNXR143247.
- Two linked disacharide tripeptide murein units (uncrosslinked, middle of chain) [periplasm] -> 2 N-Acetyl-D-glucosamine(anhydrous)N-Acetylmuramyl-tripeptide [periplasm] + fwd efficiency MLTGY3pp_iso5_enzyme [cytosol]. Murein lytic transglycosylase (murein3p3p) (periplasm) (iso5), encoded by mltB. MetaNetX MNXR143247.
- Two linked disacharide tripeptide murein units (uncrosslinked, middle of chain) [periplasm] -> 2 N-Acetyl-D-glucosamine(anhydrous)N-Acetylmuramyl-tripeptide [periplasm] + fwd efficiency MLTGY3pp_iso6_enzyme [cytosol]. Murein lytic transglycosylase (murein3p3p) (periplasm) (iso6), encoded by mltA. MetaNetX MNXR143247.
- Two linked disacharide tripeptide murein units (uncrosslinked, middle of chain) [periplasm] -> 2 N-Acetyl-D-glucosamine(anhydrous)N-Acetylmuramyl-tripeptide [periplasm] + fwd efficiency MLTGY3pp_iso7_enzyme [cytosol]. Murein lytic transglycosylase (murein3p3p) (periplasm) (iso7), encoded by mltC. MetaNetX MNXR143247.
- Two linked disacharide tripeptide murein units (uncrosslinked, middle of chain) [periplasm] -> 2 N-Acetyl-D-glucosamine(anhydrous)N-Acetylmuramyl-tripeptide [periplasm] + fwd efficiency MLTGY3pp_iso8_enzyme [cytosol]. Murein lytic transglycosylase (murein3p3p) (periplasm) (iso8), encoded by slt. MetaNetX MNXR143247.
- H2O [periplasm] + Two disacharide linked murein units, pentapeptide corsslinked tripeptide (A2pm->A2pm) (middle of chain) [periplasm] -> Two linked disacharide pentapeptide and tripeptide murein units (uncrosslinked, middle of chain) [periplasm] + fwd efficiency MLDEP2pp_enzyme [cytosol]. Murein L,D-endopeptidase (murein5px3p) (periplasm), encoded by mepA. MetaNetX MNXR143243.
- H2O [periplasm] + Two disacharide linked murein units, pentapeptide crosslinked tetrapeptide (A2pm->D-ala) (middle of chain) [periplasm] -> Two linked disacharide pentapeptide and tetrapeptide murein units (uncrosslinked, middle of chain) [periplasm] + fwd efficiency MDDEP3pp_iso1_enzyme [cytosol]. Murein D,D-endopeptidase (murein5px4p) (periplasm) (iso1), encoded by ampH. MetaNetX MNXR101436.
- H2O [periplasm] + Two disacharide linked murein units, pentapeptide crosslinked tetrapeptide (A2pm->D-ala) (middle of chain) [periplasm] -> Two linked disacharide pentapeptide and tetrapeptide murein units (uncrosslinked, middle of chain) [periplasm] + fwd efficiency MDDEP3pp_iso2_enzyme [cytosol]. Murein D,D-endopeptidase (murein5px4p) (periplasm) (iso2), encoded by mepH. MetaNetX MNXR101436.
- H2O [periplasm] + Two disacharide linked murein units, pentapeptide crosslinked tetrapeptide (A2pm->D-ala) (middle of chain) [periplasm] -> Two linked disacharide pentapeptide and tetrapeptide murein units (uncrosslinked, middle of chain) [periplasm] + fwd efficiency MDDEP3pp_iso3_enzyme [cytosol]. Murein D,D-endopeptidase (murein5px4p) (periplasm) (iso3), encoded by mepM. MetaNetX MNXR101436.
- H2O [periplasm] + Two disacharide linked murein units, pentapeptide crosslinked tetrapeptide (A2pm->D-ala) (middle of chain) [periplasm] -> Two linked disacharide pentapeptide and tetrapeptide murein units (uncrosslinked, middle of chain) [periplasm] + fwd efficiency MDDEP3pp_iso4_enzyme [cytosol]. Murein D,D-endopeptidase (murein5px4p) (periplasm) (iso4), encoded by pbpG. MetaNetX MNXR101436.
- H2O [periplasm] + Two disacharide linked murein units, pentapeptide crosslinked tetrapeptide (A2pm->D-ala) (middle of chain) [periplasm] -> Two linked disacharide pentapeptide and tetrapeptide murein units (uncrosslinked, middle of chain) [periplasm] + fwd efficiency MDDEP3pp_iso5_enzyme [cytosol]. Murein D,D-endopeptidase (murein5px4p) (periplasm) (iso5), encoded by mepS. MetaNetX MNXR101436.
- H2O [periplasm] + Two disacharide linked murein units, pentapeptide crosslinked tetrapeptide (A2pm->D-ala) (middle of chain) [periplasm] -> Two linked disacharide pentapeptide and tetrapeptide murein units (uncrosslinked, middle of chain) [periplasm] + fwd efficiency MDDEP3pp_iso6_enzyme [cytosol]. Murein D,D-endopeptidase (murein5px4p) (periplasm) (iso6), encoded by mepA. MetaNetX MNXR101436.
- H2O [periplasm] + Two disacharide linked murein units, pentapeptide crosslinked tetrapeptide (A2pm->D-ala) (middle of chain) [periplasm] -> Two linked disacharide pentapeptide and tetrapeptide murein units (uncrosslinked, middle of chain) [periplasm] + fwd efficiency MDDEP3pp_iso7_enzyme [cytosol]. Murein D,D-endopeptidase (murein5px4p) (periplasm) (iso7), encoded by dacB. MetaNetX MNXR101436.
- H2O [periplasm] + Three disacharide linked murein units (tetrapeptide crosslinked tetrapeptide (A2pm->D-ala) & tetrapeptide corsslinked tetrapeptide (A2pm->D-ala)) (middle of chain) [periplasm] -> Three disacharide linked murein units (tetrapeptide crosslinked tetrapeptide (A2pm->D-ala), one uncrosslinked tetrapaptide) (middle of chain) [periplasm] + fwd efficiency MDDEP4pp_iso1_enzyme [cytosol]. Murein D,D-endopeptidase (murein4px4px4p) (periplasm) (iso1), encoded by ampH. MetaNetX MNXR143211.
- Three disacharide linked murein units (tetrapeptide crosslinked tetrapeptide (A2pm->D-ala), one uncrosslinked tetrapaptide) (middle of chain) [periplasm] -> N-Acetyl-D-glucosamine(anhydrous)N-Acetylmuramyl-tetrapeptide [periplasm] + Two disacharide linked murein units, tetrapeptide corsslinked tetrapeptide (A2pm->D-ala) (middle of chain) [periplasm] + fwd efficiency MLTGY4pp_iso1_enzyme [cytosol]. Murein lytic transglycosylase (murein4px4p4p) (periplasm) (iso1), encoded by mltD. MetaNetX MNXR143248.
- N-Acetyl-D-glucosamine(anhydrous)N-Acetylmuramyl-tetrapeptide [periplasm] + H+ [periplasm] -> N-Acetyl-D-glucosamine(anhydrous)N-Acetylmuramyl-tetrapeptide [cytosol] + H+ [cytosol] + fwd efficiency AGM4Pt2pp_enzyme [cytosol]. GlcNAc-anhMurNAc tetrapeptide transport in via proton symport (periplasm), encoded by ampG. MetaNetX MNXR95549.
- N-Acetyl-D-glucosamine(anhydrous)N-Acetylmuramyl-tetrapeptide + H2O -> L-alanine-D-glutamate-meso-2,6-diaminoheptanedioate-D-alanine + N-Acetyl-D-glucosamine(anhydrous)N-Acetylmuramic acid + fwd efficiency AGM4PA_enzyme in the cytosol. N-Acetyl-D-glucosamine(anhydrous)N-Acetylmuramyl-tetrapeptide amidase, encoded by ampD. MetaNetX MNXR95546.
- L-alanine-D-glutamate-meso-2,6-diaminoheptanedioate-D-alanine + H2O -> L-alanine-D-glutamate-meso-2,6-diaminoheptanedioate + D-Alanine + fwd efficiency 4PCP_enzyme in the cytosol. Tetrapeptide L,D-carboxypeptidase, encoded by ldcA. MetaNetX MNXR95049.
- L-alanine-D-glutamate-meso-2,6-diaminoheptanedioate-D-alanine + ATP + UDP-N-acetylmuramate -> ADP + H+ + Phosphate + UDP-N-acetylmuramoyl-L-alanyl-D-gamma-glutamyl-meso-2,6-diaminopimelate-D-alanine + fwd efficiency UM4PL_enzyme in the cytosol. UDP-N-acetylmuramate:L-alanyl-gamma-D-glutamyl-meso-diaminopimelate-D-alanine ligase, encoded by mpl. MetaNetX MNXR143441.
- H2O + UDP-N-acetylmuramoyl-L-alanyl-D-gamma-glutamyl-meso-2,6-diaminopimelate-D-alanine -> D-Alanine + UDP-N-acetylmuramoyl-L-alanyl-D-gamma-glutamyl-meso-2,6-diaminopimelate + fwd efficiency UM4PCP_enzyme in the cytosol. UDP-N-acetylmuramoyl-L-alanyl-D-gamma-glutamyl-meso-2,6-diaminopimelate-D-alanine L,D-carboxypeptidase, encoded by ldcA. MetaNetX MNXR105116.
- N-Acetyl-D-glucosamine(anhydrous)N-Acetylmuramyl-tetrapeptide + H2O -> D-Alanine + N-Acetyl-D-glucosamine(anhydrous)N-Acetylmuramyl-tripeptide + fwd efficiency AGM4PCP_enzyme in the cytosol. N-Acetyl-D-glucosamine(anhydrous)N-Acetylmuramyl-tetrapeptide L,D-carboxypeptidase, encoded by ldcA. MetaNetX MNXR95547.
- N-Acetyl-D-glucosamine(anhydrous)N-Acetylmuramyl-tetrapeptide + H2O -> N-Acetyl-D-glucosamine + 1,6-anhydrous-N-Acetylmuramyl-tetrapeptide + fwd efficiency AGM4PH_enzyme in the cytosol. N-Acetyl-D-glucosamine(anhydrous)N-Acetylmuramyl-tetrapeptide beta -1,4-N-acetylglucosaminidase, encoded by nagZ. MetaNetX MNXR95548.
- 1,6-anhydrous-N-Acetylmuramyl-tetrapeptide + H2O -> D-Alanine + 1,6-anhydrous-N-Acetylmuramyl-tripeptide + fwd efficiency AM4PCP_enzyme in the cytosol. Anhydrous-N-Acetylmuramyl-tetrapeptide L,D-carboxypeptidase, encoded by ldcA. MetaNetX MNXR95794.
- 1,6-anhydrous-N-Acetylmuramyl-tetrapeptide + H2O -> L-alanine-D-glutamate-meso-2,6-diaminoheptanedioate-D-alanine + 1,6-anhydrous-N-Acetylmuramate + fwd efficiency AM4PA_enzyme in the cytosol. Anhydrous-N-Acetylmuramyl-tetrapeptide amidase, encoded by ampD. MetaNetX MNXR95793.
- N-Acetyl-D-glucosamine(anhydrous)N-Acetylmuramyl-tetrapeptide [periplasm] + H2O [periplasm] -> D-Alanine [periplasm] + N-Acetyl-D-glucosamine(anhydrous)N-Acetylmuramyl-tripeptide [periplasm] + fwd efficiency AGM4PCPpp_enzyme [cytosol]. N-Acetyl-D-glucosamine(anhydrous)N-Acetylmuramyl-tetrapeptide L,D-carboxypeptidase (periplasmic), encoded by mepS. MetaNetX MNXR95547.
- N-Acetyl-D-glucosamine(anhydrous)N-Acetylmuramyl-tetrapeptide [periplasm] + H2O [periplasm] -> L-alanine-D-glutamate-meso-2,6-diaminoheptanedioate-D-alanine [periplasm] + N-Acetyl-D-glucosamine(anhydrous)N-Acetylmuramic acid [periplasm] + fwd efficiency AGM4PApp_iso1_enzyme [cytosol]. N-Acetyl-D-glucosamine(anhydrous)N-Acetylmuramyl-tetrapeptide amidase (periplasm) (iso1), encoded by amiD. MetaNetX MNXR95546.
- L-alanine-D-glutamate-meso-2,6-diaminoheptanedioate-D-alanine [periplasm] + H2O [periplasm] -> L-alanine-D-glutamate-meso-2,6-diaminoheptanedioate [periplasm] + D-Alanine [periplasm] + fwd efficiency 4PCPpp_enzyme [cytosol]. Tetrapeptide L,D-carboxypeptidase (periplasm), encoded by mepS. MetaNetX MNXR95049.
- L-alanine-D-glutamate-meso-2,6-diaminoheptanedioate-D-alanine [periplasm] + ATP [cytosol] + H2O [cytosol] -> L-alanine-D-glutamate-meso-2,6-diaminoheptanedioate-D-alanine [cytosol] + ADP [cytosol] + H+ [cytosol] + Phosphate [cytosol] + fwd efficiency 4PEPTabcpp_iso1_enzyme [cytosol]. Tetrapeptide (LalaDgluMdapDala) transport via ABC system (periplasm) (iso1), encoded by oppA and oppB and oppC and oppD and oppF. MetaNetX MNXR95050.
- L-alanine-D-glutamate-meso-2,6-diaminoheptanedioate-D-alanine [periplasm] + ATP [cytosol] + H2O [cytosol] -> L-alanine-D-glutamate-meso-2,6-diaminoheptanedioate-D-alanine [cytosol] + ADP [cytosol] + H+ [cytosol] + Phosphate [cytosol] + fwd efficiency 4PEPTabcpp_iso2_enzyme [cytosol]. Tetrapeptide (LalaDgluMdapDala) transport via ABC system (periplasm) (iso2), encoded by yejA and yejB and yejE and yejF. MetaNetX MNXR95050.
- N-Acetyl-D-glucosamine(anhydrous)N-Acetylmuramyl-tetrapeptide [periplasm] + H2O [periplasm] -> L-alanine-D-glutamate-meso-2,6-diaminoheptanedioate-D-alanine [periplasm] + N-Acetyl-D-glucosamine(anhydrous)N-Acetylmuramic acid [periplasm] + fwd efficiency AGM4PApp_iso2_enzyme [cytosol]. N-Acetyl-D-glucosamine(anhydrous)N-Acetylmuramyl-tetrapeptide amidase (periplasm) (iso2), encoded by amiA. MetaNetX MNXR95546.
- N-Acetyl-D-glucosamine(anhydrous)N-Acetylmuramyl-tetrapeptide [periplasm] + H2O [periplasm] -> L-alanine-D-glutamate-meso-2,6-diaminoheptanedioate-D-alanine [periplasm] + N-Acetyl-D-glucosamine(anhydrous)N-Acetylmuramic acid [periplasm] + fwd efficiency AGM4PApp_iso3_enzyme [cytosol]. N-Acetyl-D-glucosamine(anhydrous)N-Acetylmuramyl-tetrapeptide amidase (periplasm) (iso3), encoded by amiC. MetaNetX MNXR95546.
- N-Acetyl-D-glucosamine(anhydrous)N-Acetylmuramyl-tetrapeptide [periplasm] + H2O [periplasm] -> L-alanine-D-glutamate-meso-2,6-diaminoheptanedioate-D-alanine [periplasm] + N-Acetyl-D-glucosamine(anhydrous)N-Acetylmuramic acid [periplasm] + fwd efficiency AGM4PApp_iso4_enzyme [cytosol]. N-Acetyl-D-glucosamine(anhydrous)N-Acetylmuramyl-tetrapeptide amidase (periplasm) (iso4), encoded by amiB. MetaNetX MNXR95546.
- H2O [periplasm] + Two disacharide linked murein units, tetrapeptide corsslinked tetrapeptide (A2pm->D-ala) (middle of chain) [periplasm] -> Two linked disacharide tetrapeptide murein units (uncrosslinked, middle of chain) [periplasm] + fwd efficiency MDDEP1pp_iso1_enzyme [cytosol]. Murein D,D-endopeptidase (murein4px4p) (periplasm) (iso1), encoded by ampH. MetaNetX MNXR143210.
- Two linked disacharide tetrapeptide murein units (uncrosslinked, middle of chain) [periplasm] -> 2 N-Acetyl-D-glucosamine(anhydrous)N-Acetylmuramyl-tetrapeptide [periplasm] + fwd efficiency MLTGY1pp_iso1_enzyme [cytosol]. Murein lytic transglycosylase (murein4p4p) (periplasm) (iso1), encoded by mltD. MetaNetX MNXR143245.
- Two linked disacharide tetrapeptide murein units (uncrosslinked, middle of chain) [periplasm] -> 2 N-Acetyl-D-glucosamine(anhydrous)N-Acetylmuramyl-tetrapeptide [periplasm] + fwd efficiency MLTGY1pp_iso2_enzyme [cytosol]. Murein lytic transglycosylase (murein4p4p) (periplasm) (iso2), encoded by mltG. MetaNetX MNXR143245.
- Two linked disacharide tetrapeptide murein units (uncrosslinked, middle of chain) [periplasm] -> 2 N-Acetyl-D-glucosamine(anhydrous)N-Acetylmuramyl-tetrapeptide [periplasm] + fwd efficiency MLTGY1pp_iso3_enzyme [cytosol]. Murein lytic transglycosylase (murein4p4p) (periplasm) (iso3), encoded by emtA. MetaNetX MNXR143245.
- Two linked disacharide tetrapeptide murein units (uncrosslinked, middle of chain) [periplasm] -> 2 N-Acetyl-D-glucosamine(anhydrous)N-Acetylmuramyl-tetrapeptide [periplasm] + fwd efficiency MLTGY1pp_iso4_enzyme [cytosol]. Murein lytic transglycosylase (murein4p4p) (periplasm) (iso4), encoded by mltF. MetaNetX MNXR143245.
- Two linked disacharide tetrapeptide murein units (uncrosslinked, middle of chain) [periplasm] -> 2 N-Acetyl-D-glucosamine(anhydrous)N-Acetylmuramyl-tetrapeptide [periplasm] + fwd efficiency MLTGY1pp_iso5_enzyme [cytosol]. Murein lytic transglycosylase (murein4p4p) (periplasm) (iso5), encoded by mltB. MetaNetX MNXR143245.
- Two linked disacharide tetrapeptide murein units (uncrosslinked, middle of chain) [periplasm] -> 2 N-Acetyl-D-glucosamine(anhydrous)N-Acetylmuramyl-tetrapeptide [periplasm] + fwd efficiency MLTGY1pp_iso6_enzyme [cytosol]. Murein lytic transglycosylase (murein4p4p) (periplasm) (iso6), encoded by mltA. MetaNetX MNXR143245.
- Two linked disacharide tetrapeptide murein units (uncrosslinked, middle of chain) [periplasm] -> 2 N-Acetyl-D-glucosamine(anhydrous)N-Acetylmuramyl-tetrapeptide [periplasm] + fwd efficiency MLTGY1pp_iso7_enzyme [cytosol]. Murein lytic transglycosylase (murein4p4p) (periplasm) (iso7), encoded by mltC. MetaNetX MNXR143245.
- Two linked disacharide tetrapeptide murein units (uncrosslinked, middle of chain) [periplasm] -> 2 N-Acetyl-D-glucosamine(anhydrous)N-Acetylmuramyl-tetrapeptide [periplasm] + fwd efficiency MLTGY1pp_iso8_enzyme [cytosol]. Murein lytic transglycosylase (murein4p4p) (periplasm) (iso8), encoded by slt. MetaNetX MNXR143245.
- H2O [periplasm] + Two disacharide linked murein units, tetrapeptide corsslinked tetrapeptide (A2pm->D-ala) (middle of chain) [periplasm] -> Two linked disacharide tetrapeptide murein units (uncrosslinked, middle of chain) [periplasm] + fwd efficiency MDDEP1pp_iso2_enzyme [cytosol]. Murein D,D-endopeptidase (murein4px4p) (periplasm) (iso2), encoded by mepH. MetaNetX MNXR143210.
- H2O [periplasm] + Two disacharide linked murein units, tetrapeptide corsslinked tetrapeptide (A2pm->D-ala) (middle of chain) [periplasm] -> Two linked disacharide tetrapeptide murein units (uncrosslinked, middle of chain) [periplasm] + fwd efficiency MDDEP1pp_iso3_enzyme [cytosol]. Murein D,D-endopeptidase (murein4px4p) (periplasm) (iso3), encoded by mepM. MetaNetX MNXR143210.
- H2O [periplasm] + Two disacharide linked murein units, tetrapeptide corsslinked tetrapeptide (A2pm->D-ala) (middle of chain) [periplasm] -> Two linked disacharide tetrapeptide murein units (uncrosslinked, middle of chain) [periplasm] + fwd efficiency MDDEP1pp_iso4_enzyme [cytosol]. Murein D,D-endopeptidase (murein4px4p) (periplasm) (iso4), encoded by pbpG. MetaNetX MNXR143210.
- H2O [periplasm] + Two disacharide linked murein units, tetrapeptide corsslinked tetrapeptide (A2pm->D-ala) (middle of chain) [periplasm] -> Two linked disacharide tetrapeptide murein units (uncrosslinked, middle of chain) [periplasm] + fwd efficiency MDDEP1pp_iso5_enzyme [cytosol]. Murein D,D-endopeptidase (murein4px4p) (periplasm) (iso5), encoded by mepS. MetaNetX MNXR143210.
- H2O [periplasm] + Two disacharide linked murein units, tetrapeptide corsslinked tetrapeptide (A2pm->D-ala) (middle of chain) [periplasm] -> Two linked disacharide tetrapeptide murein units (uncrosslinked, middle of chain) [periplasm] + fwd efficiency MDDEP1pp_iso6_enzyme [cytosol]. Murein D,D-endopeptidase (murein4px4p) (periplasm) (iso6), encoded by mepA. MetaNetX MNXR143210.
- H2O [periplasm] + Two disacharide linked murein units, tetrapeptide corsslinked tetrapeptide (A2pm->D-ala) (middle of chain) [periplasm] -> Two linked disacharide tetrapeptide murein units (uncrosslinked, middle of chain) [periplasm] + fwd efficiency MDDEP1pp_iso7_enzyme [cytosol]. Murein D,D-endopeptidase (murein4px4p) (periplasm) (iso7), encoded by dacB. MetaNetX MNXR143210.
- Three disacharide linked murein units (tetrapeptide crosslinked tetrapeptide (A2pm->D-ala), one uncrosslinked tetrapaptide) (middle of chain) [periplasm] -> N-Acetyl-D-glucosamine(anhydrous)N-Acetylmuramyl-tetrapeptide [periplasm] + Two disacharide linked murein units, tetrapeptide corsslinked tetrapeptide (A2pm->D-ala) (middle of chain) [periplasm] + fwd efficiency MLTGY4pp_iso2_enzyme [cytosol]. Murein lytic transglycosylase (murein4px4p4p) (periplasm) (iso2), encoded by mltG. MetaNetX MNXR143248.
- Three disacharide linked murein units (tetrapeptide crosslinked tetrapeptide (A2pm->D-ala), one uncrosslinked tetrapaptide) (middle of chain) [periplasm] -> N-Acetyl-D-glucosamine(anhydrous)N-Acetylmuramyl-tetrapeptide [periplasm] + Two disacharide linked murein units, tetrapeptide corsslinked tetrapeptide (A2pm->D-ala) (middle of chain) [periplasm] + fwd efficiency MLTGY4pp_iso3_enzyme [cytosol]. Murein lytic transglycosylase (murein4px4p4p) (periplasm) (iso3), encoded by emtA. MetaNetX MNXR143248.
- Three disacharide linked murein units (tetrapeptide crosslinked tetrapeptide (A2pm->D-ala), one uncrosslinked tetrapaptide) (middle of chain) [periplasm] -> N-Acetyl-D-glucosamine(anhydrous)N-Acetylmuramyl-tetrapeptide [periplasm] + Two disacharide linked murein units, tetrapeptide corsslinked tetrapeptide (A2pm->D-ala) (middle of chain) [periplasm] + fwd efficiency MLTGY4pp_iso4_enzyme [cytosol]. Murein lytic transglycosylase (murein4px4p4p) (periplasm) (iso4), encoded by mltF. MetaNetX MNXR143248.
- Three disacharide linked murein units (tetrapeptide crosslinked tetrapeptide (A2pm->D-ala), one uncrosslinked tetrapaptide) (middle of chain) [periplasm] -> N-Acetyl-D-glucosamine(anhydrous)N-Acetylmuramyl-tetrapeptide [periplasm] + Two disacharide linked murein units, tetrapeptide corsslinked tetrapeptide (A2pm->D-ala) (middle of chain) [periplasm] + fwd efficiency MLTGY4pp_iso5_enzyme [cytosol]. Murein lytic transglycosylase (murein4px4p4p) (periplasm) (iso5), encoded by mltB. MetaNetX MNXR143248.
- Three disacharide linked murein units (tetrapeptide crosslinked tetrapeptide (A2pm->D-ala), one uncrosslinked tetrapaptide) (middle of chain) [periplasm] -> N-Acetyl-D-glucosamine(anhydrous)N-Acetylmuramyl-tetrapeptide [periplasm] + Two disacharide linked murein units, tetrapeptide corsslinked tetrapeptide (A2pm->D-ala) (middle of chain) [periplasm] + fwd efficiency MLTGY4pp_iso6_enzyme [cytosol]. Murein lytic transglycosylase (murein4px4p4p) (periplasm) (iso6), encoded by mltA. MetaNetX MNXR143248.
- Three disacharide linked murein units (tetrapeptide crosslinked tetrapeptide (A2pm->D-ala), one uncrosslinked tetrapaptide) (middle of chain) [periplasm] -> N-Acetyl-D-glucosamine(anhydrous)N-Acetylmuramyl-tetrapeptide [periplasm] + Two disacharide linked murein units, tetrapeptide corsslinked tetrapeptide (A2pm->D-ala) (middle of chain) [periplasm] + fwd efficiency MLTGY4pp_iso7_enzyme [cytosol]. Murein lytic transglycosylase (murein4px4p4p) (periplasm) (iso7), encoded by mltC. MetaNetX MNXR143248.
- Three disacharide linked murein units (tetrapeptide crosslinked tetrapeptide (A2pm->D-ala), one uncrosslinked tetrapaptide) (middle of chain) [periplasm] -> N-Acetyl-D-glucosamine(anhydrous)N-Acetylmuramyl-tetrapeptide [periplasm] + Two disacharide linked murein units, tetrapeptide corsslinked tetrapeptide (A2pm->D-ala) (middle of chain) [periplasm] + fwd efficiency MLTGY4pp_iso8_enzyme [cytosol]. Murein lytic transglycosylase (murein4px4p4p) (periplasm) (iso8), encoded by slt. MetaNetX MNXR143248.
- H2O [periplasm] + Three disacharide linked murein units (tetrapeptide crosslinked tetrapeptide (A2pm->D-ala) & tetrapeptide corsslinked tetrapeptide (A2pm->D-ala)) (middle of chain) [periplasm] -> Three disacharide linked murein units (tetrapeptide crosslinked tetrapeptide (A2pm->D-ala), one uncrosslinked tetrapaptide) (middle of chain) [periplasm] + fwd efficiency MDDEP4pp_iso2_enzyme [cytosol]. Murein D,D-endopeptidase (murein4px4px4p) (periplasm) (iso2), encoded by mepH. MetaNetX MNXR143211.
- H2O [periplasm] + Three disacharide linked murein units (tetrapeptide crosslinked tetrapeptide (A2pm->D-ala) & tetrapeptide corsslinked tetrapeptide (A2pm->D-ala)) (middle of chain) [periplasm] -> Three disacharide linked murein units (tetrapeptide crosslinked tetrapeptide (A2pm->D-ala), one uncrosslinked tetrapaptide) (middle of chain) [periplasm] + fwd efficiency MDDEP4pp_iso3_enzyme [cytosol]. Murein D,D-endopeptidase (murein4px4px4p) (periplasm) (iso3), encoded by mepM. MetaNetX MNXR143211.
- H2O [periplasm] + Three disacharide linked murein units (tetrapeptide crosslinked tetrapeptide (A2pm->D-ala) & tetrapeptide corsslinked tetrapeptide (A2pm->D-ala)) (middle of chain) [periplasm] -> Three disacharide linked murein units (tetrapeptide crosslinked tetrapeptide (A2pm->D-ala), one uncrosslinked tetrapaptide) (middle of chain) [periplasm] + fwd efficiency MDDEP4pp_iso4_enzyme [cytosol]. Murein D,D-endopeptidase (murein4px4px4p) (periplasm) (iso4), encoded by pbpG. MetaNetX MNXR143211.
- H2O [periplasm] + Three disacharide linked murein units (tetrapeptide crosslinked tetrapeptide (A2pm->D-ala) & tetrapeptide corsslinked tetrapeptide (A2pm->D-ala)) (middle of chain) [periplasm] -> Three disacharide linked murein units (tetrapeptide crosslinked tetrapeptide (A2pm->D-ala), one uncrosslinked tetrapaptide) (middle of chain) [periplasm] + fwd efficiency MDDEP4pp_iso5_enzyme [cytosol]. Murein D,D-endopeptidase (murein4px4px4p) (periplasm) (iso5), encoded by mepS. MetaNetX MNXR143211.
- H2O [periplasm] + Three disacharide linked murein units (tetrapeptide crosslinked tetrapeptide (A2pm->D-ala) & tetrapeptide corsslinked tetrapeptide (A2pm->D-ala)) (middle of chain) [periplasm] -> Three disacharide linked murein units (tetrapeptide crosslinked tetrapeptide (A2pm->D-ala), one uncrosslinked tetrapaptide) (middle of chain) [periplasm] + fwd efficiency MDDEP4pp_iso6_enzyme [cytosol]. Murein D,D-endopeptidase (murein4px4px4p) (periplasm) (iso6), encoded by mepA. MetaNetX MNXR143211.
- H2O [periplasm] + Three disacharide linked murein units (tetrapeptide crosslinked tetrapeptide (A2pm->D-ala) & tetrapeptide corsslinked tetrapeptide (A2pm->D-ala)) (middle of chain) [periplasm] -> Three disacharide linked murein units (tetrapeptide crosslinked tetrapeptide (A2pm->D-ala), one uncrosslinked tetrapaptide) (middle of chain) [periplasm] + fwd efficiency MDDEP4pp_iso7_enzyme [cytosol]. Murein D,D-endopeptidase (murein4px4px4p) (periplasm) (iso7), encoded by dacB. MetaNetX MNXR143211.
- H2O [periplasm] + Two disacharide linked murein units, tripeptide crosslinked tetrapeptide (A2pm->D-ala) (middle of chain) [periplasm] -> Two linked disacharide tetrapeptide and tripeptide murein units (uncrosslinked, middle of chain) [periplasm] + fwd efficiency MDDEP2pp_iso1_enzyme [cytosol]. Murein D,D-endopeptidase (murein3px4p) (periplasm) (iso1), encoded by ampH. MetaNetX MNXR101435.
- Two linked disacharide tetrapeptide and tripeptide murein units (uncrosslinked, middle of chain) [periplasm] -> N-Acetyl-D-glucosamine(anhydrous)N-Acetylmuramyl-tripeptide [periplasm] + N-Acetyl-D-glucosamine(anhydrous)N-Acetylmuramyl-tetrapeptide [periplasm] + fwd efficiency MLTGY2pp_iso1_enzyme [cytosol]. Murein lytic transglycosylase (murein4p3p) (periplasm) (iso1), encoded by mltD. MetaNetX MNXR143246.
- Two linked disacharide tetrapeptide and tripeptide murein units (uncrosslinked, middle of chain) [periplasm] -> N-Acetyl-D-glucosamine(anhydrous)N-Acetylmuramyl-tripeptide [periplasm] + N-Acetyl-D-glucosamine(anhydrous)N-Acetylmuramyl-tetrapeptide [periplasm] + fwd efficiency MLTGY2pp_iso2_enzyme [cytosol]. Murein lytic transglycosylase (murein4p3p) (periplasm) (iso2), encoded by mltG. MetaNetX MNXR143246.
- Two linked disacharide tetrapeptide and tripeptide murein units (uncrosslinked, middle of chain) [periplasm] -> N-Acetyl-D-glucosamine(anhydrous)N-Acetylmuramyl-tripeptide [periplasm] + N-Acetyl-D-glucosamine(anhydrous)N-Acetylmuramyl-tetrapeptide [periplasm] + fwd efficiency MLTGY2pp_iso3_enzyme [cytosol]. Murein lytic transglycosylase (murein4p3p) (periplasm) (iso3), encoded by emtA. MetaNetX MNXR143246.
- Two linked disacharide tetrapeptide and tripeptide murein units (uncrosslinked, middle of chain) [periplasm] -> N-Acetyl-D-glucosamine(anhydrous)N-Acetylmuramyl-tripeptide [periplasm] + N-Acetyl-D-glucosamine(anhydrous)N-Acetylmuramyl-tetrapeptide [periplasm] + fwd efficiency MLTGY2pp_iso4_enzyme [cytosol]. Murein lytic transglycosylase (murein4p3p) (periplasm) (iso4), encoded by mltF. MetaNetX MNXR143246.
- Two linked disacharide tetrapeptide and tripeptide murein units (uncrosslinked, middle of chain) [periplasm] -> N-Acetyl-D-glucosamine(anhydrous)N-Acetylmuramyl-tripeptide [periplasm] + N-Acetyl-D-glucosamine(anhydrous)N-Acetylmuramyl-tetrapeptide [periplasm] + fwd efficiency MLTGY2pp_iso5_enzyme [cytosol]. Murein lytic transglycosylase (murein4p3p) (periplasm) (iso5), encoded by mltB. MetaNetX MNXR143246.
- Two linked disacharide tetrapeptide and tripeptide murein units (uncrosslinked, middle of chain) [periplasm] -> N-Acetyl-D-glucosamine(anhydrous)N-Acetylmuramyl-tripeptide [periplasm] + N-Acetyl-D-glucosamine(anhydrous)N-Acetylmuramyl-tetrapeptide [periplasm] + fwd efficiency MLTGY2pp_iso6_enzyme [cytosol]. Murein lytic transglycosylase (murein4p3p) (periplasm) (iso6), encoded by mltA. MetaNetX MNXR143246.
- Two linked disacharide tetrapeptide and tripeptide murein units (uncrosslinked, middle of chain) [periplasm] -> N-Acetyl-D-glucosamine(anhydrous)N-Acetylmuramyl-tripeptide [periplasm] + N-Acetyl-D-glucosamine(anhydrous)N-Acetylmuramyl-tetrapeptide [periplasm] + fwd efficiency MLTGY2pp_iso7_enzyme [cytosol]. Murein lytic transglycosylase (murein4p3p) (periplasm) (iso7), encoded by mltC. MetaNetX MNXR143246.
- Two linked disacharide tetrapeptide and tripeptide murein units (uncrosslinked, middle of chain) [periplasm] -> N-Acetyl-D-glucosamine(anhydrous)N-Acetylmuramyl-tripeptide [periplasm] + N-Acetyl-D-glucosamine(anhydrous)N-Acetylmuramyl-tetrapeptide [periplasm] + fwd efficiency MLTGY2pp_iso8_enzyme [cytosol]. Murein lytic transglycosylase (murein4p3p) (periplasm) (iso8), encoded by slt. MetaNetX MNXR143246.
- H2O [periplasm] + Two disacharide linked murein units, tripeptide crosslinked tetrapeptide (A2pm->D-ala) (middle of chain) [periplasm] -> Two linked disacharide tetrapeptide and tripeptide murein units (uncrosslinked, middle of chain) [periplasm] + fwd efficiency MDDEP2pp_iso2_enzyme [cytosol]. Murein D,D-endopeptidase (murein3px4p) (periplasm) (iso2), encoded by mepH. MetaNetX MNXR101435.
- H2O [periplasm] + Two disacharide linked murein units, tripeptide crosslinked tetrapeptide (A2pm->D-ala) (middle of chain) [periplasm] -> Two linked disacharide tetrapeptide and tripeptide murein units (uncrosslinked, middle of chain) [periplasm] + fwd efficiency MDDEP2pp_iso3_enzyme [cytosol]. Murein D,D-endopeptidase (murein3px4p) (periplasm) (iso3), encoded by mepM. MetaNetX MNXR101435.
- H2O [periplasm] + Two disacharide linked murein units, tripeptide crosslinked tetrapeptide (A2pm->D-ala) (middle of chain) [periplasm] -> Two linked disacharide tetrapeptide and tripeptide murein units (uncrosslinked, middle of chain) [periplasm] + fwd efficiency MDDEP2pp_iso4_enzyme [cytosol]. Murein D,D-endopeptidase (murein3px4p) (periplasm) (iso4), encoded by pbpG. MetaNetX MNXR101435.
- H2O [periplasm] + Two disacharide linked murein units, tripeptide crosslinked tetrapeptide (A2pm->D-ala) (middle of chain) [periplasm] -> Two linked disacharide tetrapeptide and tripeptide murein units (uncrosslinked, middle of chain) [periplasm] + fwd efficiency MDDEP2pp_iso5_enzyme [cytosol]. Murein D,D-endopeptidase (murein3px4p) (periplasm) (iso5), encoded by mepS. MetaNetX MNXR101435.
- H2O [periplasm] + Two disacharide linked murein units, tripeptide crosslinked tetrapeptide (A2pm->D-ala) (middle of chain) [periplasm] -> Two linked disacharide tetrapeptide and tripeptide murein units (uncrosslinked, middle of chain) [periplasm] + fwd efficiency MDDEP2pp_iso6_enzyme [cytosol]. Murein D,D-endopeptidase (murein3px4p) (periplasm) (iso6), encoded by mepA. MetaNetX MNXR101435.
- H2O [periplasm] + Two disacharide linked murein units, tripeptide crosslinked tetrapeptide (A2pm->D-ala) (middle of chain) [periplasm] -> Two linked disacharide tetrapeptide and tripeptide murein units (uncrosslinked, middle of chain) [periplasm] + fwd efficiency MDDEP2pp_iso7_enzyme [cytosol]. Murein D,D-endopeptidase (murein3px4p) (periplasm) (iso7), encoded by dacB. MetaNetX MNXR101435.

Subsystem: Murein Recycling